One subsystem of 645462.3 (emmamglass/PATHGENN), a genome-scale metabolic model of Clostridioides difficile CD196: 8 reactions and 17 genes.
The model file names no subsystems; reactions are grouped by the subsystem or pathway that their identifiers have in BiGG, VMH, KEGG or MetaCyc, so a group may be only a fragment of its pathway.
Identifiers like acac:EYQ97_00785 are KEGG genes, often of other species, which seem to stand in for this genome's matching genes.

1. Butanoyl-CoA:oxygen 2-oxidoreductase, EC 1.3.3.6, 1.3.8.1, 1.3.99.-
   Butyryl-CoA + FAD <-> Crotonyl-CoA + FADH2  (cytosol)
   Genes: acac:EYQ97_00785 or ctc:CTC_01387 or nth:Nther_1881 or fnu:FN1424 or psyt:DSAG12_01122 or cdc:CD196_0931

2. Probable Enoyl-Coa Hydratase/Isomerase, EC 4.2.1.-, 4.2.1.17, 4.2.1.55
   H2O + Crotonyl-CoA <-> (S)-3-Hydroxybutyryl-CoA  (cytosol)
   Genes: cdc:CD196_0934 or pdc:CDIF630_00919

3. Acetyl-Coa C-Acyltransferase, Putative / 3-Ketoacyl-Coa Thiolase, Putative, EC 2.3.1.9
   2 Acetyl-CoA <-> Acetoacetyl-CoA + CoA  (cytosol)
   Genes: cdc:CD196_2517 or cdc:CD196_2758 or cdf:CD630_10590

4. primary_alcohol:NAD+ oxidoreductase, EC 1.1.1.1, 1.1.1.71
   1-Alcohol + NAD <-> RCHO + NADH + H+  (cytosol)
   Genes: pfu:PF0075 or cdc:CD196_2753 or toc:Toce_0214 or pdc:CDIF630_03291 or cdc:CD196_0353

5. Aldehyde:NAD+ oxidoreductase, EC 1.2.1.3, 1.2.1.5
   H2O + NAD + RCHO <-> Fatty acid + NADH + 2 H+  (cytosol)
   Genes: cdc:CD196_2070

6. Lauroyl-CoA:(acceptor) 2,3-oxidoreductase, EC 1.3.3.6, 1.3.99.-, 1.3.99.13
   (2E)-Dodecenoyl-CoA + FADH2 -> Lauroyl-CoA + FAD  (cytosol)
   Genes: psyt:DSAG12_01122

7. Octanoyl-CoA:oxygen 2-oxidoreductase, EC 1.3.3.6, 1.3.99.-, 1.3.99.13
   (2E)-Octenoyl-CoA + FADH2 -> Octanoyl-CoA + FAD  (cytosol)
   Genes: psyt:DSAG12_01122

8. Decanoyl-CoA:(acceptor) 2,3-oxidoreductase, EC 1.3.3.6, 1.3.99.-, 1.3.99.13
   (2E)-Decenoyl-CoA + FADH2 -> Decanoyl-CoA + FAD  (cytosol)
   Genes: psyt:DSAG12_01122

Subsystem: Fatty Acid Degradation